Channel-type facilitator in an organism or community that the file does not name
Subsystem of SRR9274786.asm1 (Gibbons-Lab/2021_microbiome_course_data), a genome-scale metabolic model of an organism or community that the file does not name. It holds 3 reactions and 6 genes.
The model file names no subsystems; reactions are grouped by the subsystem or pathway that their identifiers have in BiGG, VMH, KEGG or MetaCyc, so a group may be only a fragment of its pathway.

- H+ [extracellular space] + Potassium [cytosol] => H+ [cytosol] + Potassium [extracellular space]. Potassium transport out via proton antiport, encoded by k141_123_1.
- Nitrite [cytosol] <=> Nitrite [extracellular space]. Nitrite transport, extracellular, encoded by k141_315_18.
- Zinc [extracellular space] => Zinc [cytosol]. Cation Diffusion Facilitator (Cdf) Tcdb:2.A.4.2.3, encoded by k141_160_43 or k141_190_61 or k141_23_6 or k141_99_52.